Valine, leucine and isoleucine degradation in an organism or community that the file does not name
Subsystem of SRR9205694.asm1 (Gibbons-Lab/2021_microbiome_course_data), a genome-scale metabolic model of an organism or community that the file does not name. It holds 6 reactions and 3 genes.
The model file names no subsystems; reactions are grouped by the subsystem or pathway that their identifiers have in BiGG, VMH, KEGG or MetaCyc, so a group may be only a fragment of its pathway.

1. 2 Methylprop 2 enoyl CoA  2 Methylbut 2 enoyl CoA (ECOAH9ir), EC 4.2.1.17
   Trans-2-Methylbut-2-enoyl-CoA + H2O → (S)-3-Hydroxy-2-methylbutyryl-CoA  (cytosol)
   Rhea 31119, 31120; KEGG R04204; MetaNetX MNXR97894

2. 3 hydroxyacyl CoA dehydrogenase  2 Methylacetoacetyl CoA (HACD9), EC 1.1.1.178, 1.1.1.35
   (S)-3-Hydroxy-2-methylbutyryl-CoA + NAD+ ⇌ 2-Methyl-3-acetoacetyl-CoA + H+ + NADH  (cytosol)
   Genes: k141_39_57
   Rhea 13281, 13282; KEGG R04203; MetaNetX MNXR100550

3. 2-Methylacetyl-CoA thiolase (MACCOAT), EC 2.3.1.16, 2.3.1.9
   2-Methyl-3-acetoacetyl-CoA + CoA → Acetyl-CoA + Propanoyl-CoA  (cytosol)
   Rhea 30719, 30720; KEGG R00927; MetaNetX MNXR95195

4. 2-oxoisovalerate dehydrogenase (acylating; 4-methyl-2-oxopentaoate) (OIVD1r), EC 1.2.1.25
   4-Methyl-2-oxopentanoate + CoA + NAD+ ⇌ CO2 + Isovaleryl-CoA + NADH  (cytosol)
   Genes: k141_29_1 or k141_44_172
   Rhea 25177, 25178; KEGG R01651; MetaNetX MNXR102172

5. 2-oxoisovalerate dehydrogenase (acylating; 3-methyl-2-oxobutanoate) (OIVD2), EC 1.2.1.25
   3-Methyl-2-oxobutanoate + CoA + NAD+ → CO2 + Isobutyryl-CoA + NADH  (cytosol)
   Genes: k141_29_1 or k141_44_172
   Rhea 13997, 13998; KEGG R01210; MetaNetX MNXR102173

6. 2-oxoisovalerate dehydrogenase (acylating; 3-methyl-2-oxopentanoate) (OIVD3), EC 1.2.1.25
   (S)-3-Methyl-2-oxopentanoate + CoA + NAD+ → 2-Methylbutanoyl-CoA + CO2 + NADH  (cytosol)
   Genes: k141_29_1 or k141_44_172
   Rhea 30907, 30908; MetaNetX MNXR102174